Nicotinate and nicotinamide metabolism in Gardnerella vaginalis
Subsystem of 2702.299 (emmamglass/Gardnerella_Pangenome), a genome-scale metabolic model of Gardnerella vaginalis. It holds 12 reactions and 16 genes.
The model file names no subsystems; reactions are grouped by the subsystem or pathway that their identifiers have in BiGG, VMH, KEGG or MetaCyc, so a group may be only a fragment of its pathway.
The model names genes by KEGG entries, such as saga:M5M_19155. These are probably homologs, not this organism's own genes.

- Iminoaspartate + Glycerone-phosphate -> Quinolinate + 2 H2O + Phosphate + H+ in the cytosol. Quinolinate Synthase (EC 2.5.1.72), encoded by saga:M5M_19155.
- ATP + NAD <-> NADP + ADP + H+ in the cytosol. Rxnbwi-19.X (EC 2.7.1.23), encoded by lor:AYI71_03575.
- Nicotinate ribonucleotide + PPi <-> PRPP + Niacin in the cytosol. Nicotinate Phosphoribosyltransferase (EC 2.4.2.11), encoded by lru:HMPREF0538_21488 or aaxa:NCTC10138_01451 or lsn:LSA_2p00230.
- Nicotinamide + H2O <-> NH3 + Niacin in the cytosol. Nicotinamidase (EC 3.5.1.19, 3.5.1.4), encoded by tep:TepRe1_1603 or top:TOPB45_0407.
- Nicotinamide ribonucleotide + H2O <-> N-Ribosylnicotinamide + Phosphate in the cytosol. Nicotinamide ribonucleotide phosphohydrolase (EC 3.1.3.5), encoded by bana:BARAN1_0251.
- H2O + N-Ribosylnicotinamide -> beta-D-Ribofuranose + H+ + Nicotinamide in the cytosol. N-ribosylnicotinamide ribohydrolase (EC 3.2.2.-, 3.2.2.1), encoded by lfe:LAF_1704.
- ATP + N-Ribosylnicotinamide <-> ADP + H+ + Nicotinamide ribonucleotide in the cytosol. ATP:N-ribosylnicotinamide 5'-phosphotransferase (EC 2.7.1.22), encoded by smf:Smon_0517.
- ATP + Nicotinamide ribonucleotide <-> NAD + PPi in the cytosol. Atp:Nicotinamide-Nucleotide Adenylyltransferase, Nucleus (EC 2.7.7.1, 2.7.7.18), encoded by rsn:RSPO_m01153 or lmu:LBLM1_02790 or smf:Smon_0517 or gdj:Gdia_1083 or clt:CM240_1495.
- H2O + Nicotinamide ribonucleotide <-> NH3 + Nicotinate ribonucleotide in the cytosol. Nicotinamide-D-ribonucleotide amidohydrolase (EC 3.5.1.42), encoded by lrt:LRI_1395.
- H2O + Nicotinate ribonucleotide -> Nicotinate D-ribonucleoside + Phosphate in the cytosol. Nicotinate D-ribonucleotide phosphohydrolase (EC 3.1.3.5), encoded by bana:BARAN1_0251.
- ATP + Nicotinate ribonucleotide -> Deamido-NAD + PPi in the cytosol. Atp:Nicotinamide-Nucleotide Adenylyltransferase, Nucleus (EC 2.7.7.1, 2.7.7.18), encoded by rsn:RSPO_m01153 or lmu:LBLM1_02790 or smf:Smon_0517 or gdj:Gdia_1083 or clt:CM240_1495.
- ATP + NH3 + Deamido-NAD -> NAD + PPi + AMP + 2 H+ in the cytosol. Nad(+) Synthetase (EC 6.3.1.5, 6.3.5.1), encoded by lrt:LRI_1653.